One subsystem of Path2Models BMID000000141320, a genome-scale metabolic model of Syntrophobotulus glycolicus (strain DSM 8271 / FlGlyR): 14 reactions and 18 genes.
The model assigns no subsystems; reactions are grouped by the KEGG pathway of their KEGG reaction, so a group may be only a fragment of its pathway. Arrows are two-way because the pipeline did not curate directions.

1. D-fructose-1,6-bisphosphate D-glyceraldehyde-3-phosphate-lyase (glycerone-phosphate-forming), EC 4.1.2.13
   D-fructofuranose 1,6-bisphosphate(4-) <-> D-glyceraldehyde 3-phosphate + glycerone phosphate  (intracellular)
   Genes: Sgly_3294 or MetaCyc_GHJ4_3359_MONOMER

2. D-glyceraldehyde-3-phosphate aldose-ketose-isomerase, EC 5.3.1.1
   glycerone phosphate <-> D-glyceraldehyde 3-phosphate  (intracellular)
   Genes: Sgly_3213 or MetaCyc_GHJ4_3277_MONOMER

3. D-Fructose 1-phosphate D-glyceraldehyde-3-phosphate-lyase, EC 4.1.2.13
   D-glyceraldehyde + glycerone phosphate <-> D-fructofuranose 1-phosphate(2-)  (intracellular)
   Genes: Sgly_3294 or MetaCyc_GHJ4_3359_MONOMER

4. L-Fuculose-1-phosphate lactaldehyde-lyase, EC 4.1.2.17
   (S)-lactaldehyde + glycerone phosphate <-> L-fuculose 1-phosphate(2-)  (intracellular)
   Genes: Sgly_0264 or MetaCyc_GHJ4_286_MONOMER

5. ATP:D-fructose-6-phosphate 1-phosphotransferase, EC 2.7.1.11
   H(+) + D-fructofuranose 1,6-bisphosphate(4-) + ADP <-> ATP + beta-D-fructofuranose 6-phosphate(2-)  (intracellular)
   Genes: Sgly_0709 or Sgly_2073 or Sgly_3292 or MetaCyc_GHJ4_735_MONOMER or MetaCyc_GHJ4_2104_MONOMER

6. D-Fructose-1,6-bisphosphate 1-phosphohydrolase, EC 3.1.3.11
   H2O + D-fructofuranose 1,6-bisphosphate(4-) <-> beta-D-fructofuranose 6-phosphate(2-) + phosphate  (intracellular)
   Genes: Sgly_3292 or Sgly_0709 or Sgly_2073 or MetaCyc_GHJ4_3357_MONOMER

7. diphosphate:D-fructose-6-phosphate 1-phosphotransferase, EC 2.7.1.90
   H(+) + D-fructofuranose 1,6-bisphosphate(4-) + phosphate <-> diphosphate(3-) + beta-D-fructofuranose 6-phosphate(2-)  (intracellular)
   Genes: Sgly_0709 or Sgly_2073 or Sgly_3292

8. D-mannose-6-phosphate aldose-ketose-isomerase, EC 5.3.1.8
   beta-D-fructofuranose 6-phosphate(2-) <-> D-mannopyranose 6-phosphate(2-)  (intracellular)
   Genes: MetaCyc_GHJ4_890_MONOMER

9. D-mannose 6-phosphate 1,6-phosphomutase, EC 5.4.2.8
   alpha-D-mannose 1-phosphate(2-) <-> D-mannopyranose 6-phosphate(2-)  (intracellular)
   Genes: Sgly_0866 or MetaCyc_GHJ4_891_MONOMER

10. ATP:D-fructose 6-phosphotransferase, EC 2.7.1.1, 2.7.1.4
   H(+) + ADP + beta-D-fructofuranose 6-phosphate(2-) <-> beta-D-fructofuranose + ATP  (intracellular)

11. GTP:alpha-D-mannose-1-phosphate guanylyltransferase, EC 2.7.7.13
   H(+) + GTP + alpha-D-mannose 1-phosphate(2-) <-> diphosphate(3-) + GDP-alpha-D-mannose  (intracellular)
   Genes: Sgly_0865 or MetaCyc_GHJ4_890_MONOMER

12. GDP:D-mannose-1-phosphate guanylyltransferase, EC 2.7.7.22
   H(+) + GDP-alpha-D-mannose + phosphate <-> H(+) + GDP(2-) + alpha-D-mannose 1-phosphate(2-)  (intracellular)
   Genes: Sgly_0865

13. ATP:6-deoxy-L-galactose 1-phosphotransferase, EC 2.7.1.52
   H(+) + beta-L-fucose 1-phosphate(2-) + ADP <-> ATP + L-fucose  (intracellular)
   Genes: Sgly_1597 or MetaCyc_GHJ4_1623_MONOMER

14. R02438
   L-rhamnofuranose <-> L-rhamnopyranose  (intracellular)

Genes: Sgly_3294, MetaCyc_GHJ4_3359_MONOMER, Sgly_3213, MetaCyc_GHJ4_3277_MONOMER, Sgly_0709, Sgly_2073, Sgly_3292, MetaCyc_GHJ4_735_MONOMER, MetaCyc_GHJ4_2104_MONOMER, MetaCyc_GHJ4_3357_MONOMER, Sgly_0866, MetaCyc_GHJ4_891_MONOMER, Sgly_0865, MetaCyc_GHJ4_890_MONOMER, Sgly_0264, MetaCyc_GHJ4_286_MONOMER, Sgly_1597, MetaCyc_GHJ4_1623_MONOMER

Subsystem: Fructose and mannose metabolism